Phenylalanine metabolism in Streptococcus suis (strain JS14)
Subsystem of Path2Models BMID000000142528, a genome-scale metabolic model of Streptococcus suis (strain JS14). It holds 6 reactions and 3 genes.
The model assigns no subsystems; reactions are grouped by the KEGG pathway of their KEGG reaction, so a group may be only a fragment of its pathway. Arrows are two-way because the pipeline did not curate directions.

reaction | equation | compartment | EC | gene rule | PMID
L-Phenylalanine:2-oxoglutarate aminotransferase | 2-oxoglutarate + L-phenylalanine <=> keto-phenylpyruvate + L-glutamate | intracellular | 2.6.1.1, 2.6.1.24, 2.6.1.42, 2.6.1.5, 2.6.1.57, 2.6.1.58, 2.6.1.60, 2.6.1.7, 2.6.1.9 | SSUJS14_0903 | -
L-phenylalanine:NAD+ oxidoreductase (deaminating) | H2O + NAD(+) + L-phenylalanine <=> H(+) + NADH(2-) + NH4(+) + keto-phenylpyruvate | intracellular | 1.4.1.20, 1.4.1.9 | SSUJS14_0903 | -
acetaldehyde:NAD+ oxidoreductase (CoA-acetylating) | H(+) + NADH(2-) + acetyl-CoA(4-) <=> CoA + acetaldehyde + NAD(+) | intracellular | 1.2.1.10 | SSUJS14_0267 | -
2-phenylacetamide amidohydrolase | H(+) + H2O + 2-phenylacetamide <=> H(+) + NH4(+) + phenylacetate | intracellular | 3.5.1.4 | SSUJS14_0289 | -
L-Phenylalanine:oxygen oxidoreductase (deaminating) | H2O + dioxygen + L-phenylalanine <=> NH4(+) + keto-phenylpyruvate + hydrogen peroxide | intracellular | 1.4.3.2 | SSUJS14_0903 | -
L-phenylalanine:pyruvate aminotransferase | pyruvate + L-phenylalanine <=> keto-phenylpyruvate + L-alanine zwitterion | intracellular | 2.6.1.58 | SSUJS14_0903 | -

Genes: SSUJS14_0903, SSUJS14_0289, SSUJS14_0267